Reactions with no subsystem in an organism or community that the file does not name
Subsystem of JX_bin_26_pep (JianfengLiu1/Biohydrogen_GEMs_iMeta), a genome-scale metabolic model of an organism or community that the file does not name. It holds 17 reactions and 2 genes.

- ATP + Ammonia + UTP → ADP + CTP + H+ + Phosphate in the cytosol. CTP synthase (NH3), encoded by JX_bin_26_GM000631.
- 0.000223 10-Formyltetrahydrofolate + 0.513689 L-Alanine + 0.000223 S-Adenosyl-L-methionine + 0.295792 L-Arginine + 0.241055 L-Asparagine + 0.241055 L-Aspartate + 54.1248 ATP + 0.005205 Calcium + 0.005205 Chloride + 0.000576 Coenzyme A + 0.0001 Co2+ + 0.133508 CTP + 0.000709 Copper + 0.09158 L-Cysteine + 0.026166 DATP + 0.027017 DCTP + 0.027017 DGTP + 0.026166 DTTP + 0.000223 Flavin adenine dinucleotide oxidized + 0.006715 Fe2+ + 0.007808 Iron (Fe3+) + 0.26316 L-Glutamine + 0.26316 L-Glutamate + 0.612638 Glycine + 0.215096 GTP + 48.6015 H2O + 0.094738 L-Histidine + 0.290529 L-Isoleucine + 0.195193 Potassium + 0.450531 L-Leucine + 0.343161 L-Lysine + 0.153686 L-Methionine + 0.008675 Magnesium + 0.000223 5,10-Methylenetetrahydrofolate + 0.000691 Manganese + 0.0001 Menaquinol 8 + 0.001831 Nicotinamide adenine dinucleotide + 0.000447 Nicotinamide adenine dinucleotide phosphate + 0.185265 L-Phenylalanine + 0.221055 L-Proline + 0.000223 Pyridoxal 5'-phosphate + 0.000223 Riboflavin C17H20N4O6 + 0.215792 L-Serine + 0.004338 Sulfate + 0.000223 5,6,7,8-Tetrahydrofolate + 0.000223 Thiamine diphosphate + 0.253687 L-Threonine + 0.056843 L-Tryptophan + 0.137896 L-Tyrosine + 0.1 Undecaprenyl-diphospho-N-acetylmuramoyl-(N-acetylglucosamine)-L-ala-D-glu-meso-2,6-diaminopimeloyl-D-ala-D-ala + 0.144104 UTP + 0.423162 L-Valine + 0.000341 Zinc → 53.95 ADP + 53.95 H+ + 53.9457 Phosphate + 0.773903 Diphosphate in the cytosol. Biomass reaction, no gene assigned.
- 1,4-Dihydroxy-2-naphthoate + Nicotinamide adenine dinucleotide + All-trans-Octaprenyl diphosphate → 2-Demethylmenaquinone 8 + CO2 + Nicotinamide adenine dinucleotide - reduced + Diphosphate in the cytosol. 1 4 dihydroxy 2 naphthoate octaprenyltransferase, no gene assigned.
- GTP + Thymidine → DTMP + GDP + H+ in the cytosol. Thymidine kinase GTPThymidine, encoded by JX_bin_26_GM000942.
- 2-Amino-4-hydroxy-6-(erythro-1,2,3-trihydroxypropyl)dihydropteridine triphosphate + H2O → Glycolaldehyde + 2 Amino 4 hydroxy 6 hydroxymethyl 7 8 dihydropteridine + Inorganic triphosphate in the cytosol. 6-pyruvoyl tetrahydro pterin synthase(2ahhmp forming), no gene assigned.
- H+ + Ammonia + 5-Phospho-alpha-D-ribose 1-diphosphate → Diphosphate + 5-Phospho-beta-D-ribosylamine in the cytosol. PRBT, no gene assigned.
- L-Arginine + H2O → L-Citrulline + H+ + Ammonia in the cytosol. Arginine deiminase, no gene assigned.
- Chorismate + Ammonia → Anthranilate + H2O + Pyruvate in the cytosol. Anthranilate synthase (NH3), no gene assigned.
- 7 ADP + 11 H+ + 4 Nicotinamide adenine dinucleotide - reduced + 2 O2 + 7 Phosphate → 7 ATP + 11 H2O + 4 Nicotinamide adenine dinucleotide in the cytosol. ADD_respiratory1, no gene assigned.
- ADP + H+ + 0.5 O2 + Phosphate + Ubiquinol-8 → ATP + 2 H2O + Ubiquinone-8 in the cytosol. ADD_respiratory3, no gene assigned.
- Nicotinamide adenine dinucleotide - reduced ⇌ Nicotinamide adenine dinucleotide in the cytosol. NADH, no gene assigned.
- Nicotinamide adenine dinucleotide phosphate - reduced ⇌ Nicotinamide adenine dinucleotide phosphate in the cytosol. NADPH, no gene assigned.
- L-Glutamate → Threo-3-methyl-L-aspartate(1-) in the cytosol. METHYLASPARTATE-MUTASE-RXN, no gene assigned.
- 2-Oxoglutarate + Threo-3-methyl-L-aspartate(1-) → 2-methyl-3-oxosuccinate(2-) + L-Glutamate in the cytosol. RXN-7751, no gene assigned.
- 2-methyl-3-oxosuccinate(2-) + H+ → 2-Oxobutanoate + CO2 in the cytosol. RXN-7746, no gene assigned.
- 3-Phosphohydroxypyruvate + L-Glutamate ⇌ O-Phospho-L-serine + 2-Oxoglutarate in the cytosol. Phosphoserine aminotransferase, no gene assigned.
- H2O + O-Phospho-L-serine → 2 H+ + Phosphate + L-Serine in the cytosol. O-phospho-L-serine phosphohydrolase, no gene assigned.

Genes: JX_bin_26_GM000631, JX_bin_26_GM000942